Pathway: Homologous recombination - Enterococcus faecium ATCC 8459 = NRRL B-2354
KEGG pathway efm03440
Organism: Enterococcus faecium ATCC 8459 = NRRL B-2354 (Prokaryotes > Bacteria > Bacilli > Enterococcus)
Projected from a reference pathway through KEGG orthologs, so not all of it need apply to this organism.
Class: Genetic Information Processing > Replication and repair

Homologous recombination (HR) is essential for the accurate repair of DNA double-strand breaks (DSBs), potentially lethal lesions. HR takes place in the late S-G2 phase of the cell cycle and involves the generation of a single-stranded region of DNA, followed by strand invasion, formation of a Holliday junction, DNA synthesis using the intact strand as a template, branch migration and resolution. It is investigated that RecA/Rad51 family proteins play a central role. The breast cancer susceptibility protein Brca2 and the RecQ helicase BLM (Bloom syndrome mutated) are tumor suppressors that maintain genome integrity, at least in part, through HR.

## Genes
* M7W_103: Single-stranded DNA-binding protein [K03111]
* M7W_230: Single-stranded DNA-binding protein [K03111]
* M7W_226: DNA recombination and repair protein RecF [K03629]
* M7W_1021: DNA recombination and repair protein RecO [K03584]
* M7W_2160: Recombination protein RecR [K06187]
* M7W_2601: RecA protein [K03553]
* M7W_1304: DNA polymerase I [K02335; EC 2.7.7.7]
* M7W_368: Holliday junction DNA helicase RuvA [K03550]
* M7W_369: Holliday junction DNA helicase RuvB [K03551; EC 5.6.2.4]
* M7W_320: ATP-dependent DNA helicase RecG [K03655; EC 5.6.2.4]
* M7W_2429: RecD-like DNA helicase YrrC [K03581; EC 3.1.11.5]
* M7W_1475: DNA polymerase III alpha subunit [K02337; EC 2.7.7.7]
* M7W_1195: DNA polymerase III alpha subunit [K03763; EC 2.7.7.7]
* M7W_224: DNA polymerase III beta subunit [K02338; EC 2.7.7.7]
* M7W_2162: DNA polymerase III subunits gamma and tau [K02343; EC 2.7.7.7]
* M7W_1746: DNA polymerase III delta subunit [K02340; EC 2.7.7.7]
* M7W_2157: DNA polymerase III delta prime subunit [K02341; EC 2.7.7.7]
* M7W_130: DNA polymerase III alpha subunit [K02342; EC 2.7.7.7]
* M7W_843: Exonuclease [K02342; EC 2.7.7.7]
* M7W_2580: Helicase PriA essential for oriC, DnaA-independent DNA replication [K04066; EC 5.6.2.4]
